AGORA2 Pseudomonas monteilii QM: Exchange/demand reaction
Organism: Pseudomonas monteilii QM
182 reactions and 113 genes.
Reactions are grouped by the subsystem they have in other AGORA2 strains.

1. Demand for ATP, Cytosolic (DM_atp_c_)
   ATP + H2O => ADP + H+ + phosphate  (cytoplasm)

2. DNA replication (dreplication)
   => DNA replication  (cytoplasm)
   Genes: (g.24403.CDS.273 or g.24403.CDS.4905) and g.24403.CDS.4951 and g.24403.CDS.1587 and (g.24403.CDS.4953 or g.24403.CDS.2571 or g.24403.CDS.1564) and g.24403.CDS.1012 and g.24403.CDS.4809 and g.24403.CDS.1917 and g.24403.CDS.301 and g.24403.CDS.4766 and g.24403.CDS.1770 and g.24403.CDS.146 and g.24403.CDS.67 and g.24403.CDS.5059 and g.24403.CDS.1331 and (g.24403.CDS.560 or g.24403.CDS.1545) and g.24403.CDS.410 and (g.24403.CDS.1156 or g.24403.CDS.4946) and g.24403.CDS.1864 and g.24403.CDS.1171

3. Protein biosynthesis (pbiosynthesis)
   => Protein biosynthesis  (cytoplasm)
   Genes: g.24403.CDS.2367 and g.24403.CDS.5147 and g.24403.CDS.4770 and g.24403.CDS.816 and g.24403.CDS.5025 and g.24403.CDS.5037 and g.24403.CDS.2528 and g.24403.CDS.2219 and g.24403.CDS.5111 and g.24403.CDS.4447 and g.24403.CDS.4886 and g.24403.CDS.4611 and g.24403.CDS.2688 and g.24403.CDS.4915 and g.24403.CDS.2451 and g.24403.CDS.4373 and g.24403.CDS.4449 and g.24403.CDS.3920 and g.24403.CDS.961 and g.24403.CDS.1953 and g.24403.CDS.2628 and g.24403.CDS.1598 and g.24403.CDS.4944 and g.24403.CDS.1415 and g.24403.CDS.352 and g.24403.CDS.4438 and g.24403.CDS.611 and g.24403.CDS.4328 and g.24403.CDS.1262 and g.24403.CDS.4431 and g.24403.CDS.2734 and g.24403.CDS.4197 and g.24403.CDS.4228 and g.24403.CDS.1582 and g.24403.CDS.4729 and g.24403.CDS.1508 and g.24403.CDS.9 and g.24403.CDS.4005 and g.24403.CDS.1436 and g.24403.CDS.1726 and g.24403.CDS.4008 and g.24403.CDS.2658 and g.24403.CDS.2577 and g.24403.CDS.2316 and g.24403.CDS.5071 and g.24403.CDS.1972 and g.24403.CDS.459 and g.24403.CDS.4523 and g.24403.CDS.1240 and g.24403.CDS.4970 and g.24403.CDS.1900 and g.24403.CDS.1372 and g.24403.CDS.616 and g.24403.CDS.4494 and g.24403.CDS.5030 and g.24403.CDS.227 and g.24403.CDS.2490 and g.24403.CDS.4436 and g.24403.CDS.4390 and g.24403.CDS.2559 and g.24403.CDS.4555 and g.24403.CDS.4552 and (g.24403.CDS.2188 or g.24403.CDS.2091 or g.24403.CDS.2787) and (g.24403.CDS.2814 or g.24403.CDS.2872) and g.24403.CDS.2915 and g.24403.CDS.2642 and g.24403.CDS.2600 and g.24403.CDS.1994 and g.24403.CDS.5075 and g.24403.CDS.4658 and g.24403.CDS.4912 and g.24403.CDS.2776 and g.24403.CDS.4001 and g.24403.CDS.4756 and g.24403.CDS.4043

4. RNA transcription (rtranscription)
   => RNA transcription  (cytoplasm)
   Genes: g.24403.CDS.5109 and g.24403.CDS.5238 and g.24403.CDS.2613 and g.24403.CDS.1890 and g.24403.CDS.5034 and g.24403.CDS.1728 and g.24403.CDS.4372 and g.24403.CDS.659 and g.24403.CDS.1561 and g.24403.CDS.5197 and g.24403.CDS.2663

Boundary reactions, cytoplasm, leaves the system: 4-Hydroxy-benzyl alcohol; 5-deoxyribose; 5-Methylthio-D-ribose; S-Adenosyl-4-methylthio-2-oxobutanoate; Biotin; 5-Deoxyadenosine; L-homocysteine; KDO(2)-lipid IV(A) with laurate.

Boundary reactions, cytoplasm, both ways: 4,5-dihydroxy-2,3-pentanedione; Produced biomass; Sulfur.

Boundary reactions, extracellular, both ways: 1,5-Diaminopentane; meso-2,6-Diaminoheptanedioate; 2-Hydroxyphenylacetate; L-dopa; 3-methyl-2-oxopentanoate; 4-Aminobenzoate; 4-hydroxyphenylacetate; 5-Fluorouracil; 5-hydroxy-L-tryptophan; 7-Aminoclonazepam; Malonate; L-cysteate(1-); Acetate; Acetoacetate; Acetaldehyde; N-acetyl-D-glucosamine; Adenosylcobalamin; D-alanine; L-alanine; L-alanyl-L-aspartate; L-alanyl-L-glutamine; L-alanyl-L-glutamate; L-alanylglycine; L-alanyl-L-histidine; L-alanyl-L-leucine; L-alanyl-L-threonine; Allantoin; 7-Amino Nitrozepam; L-arabinose; Arbutin; L-arginine; Arsenobetaine; L-asparagine; arsenite; arsenate; L-aspartate; (R)-3-hydroxybutyrate; Butyrate; butanesulfonate; benzoate; Benzamide; calcium(2+); Cob(I)alamin; Cob(II)alamin; Cadmium; L-cysteinylglycine; Chloramphenicol; Choline; Citrate; Chloride; Carbon dioxide; Co2+; cytosine; Cu2+; Cyanate; Clonazepam; 5,6-Dihydro-5-fluorouracil; Dopamine; 2-deoxy-D-ribose; Ethanolamine; ethanesulfonate; Ethanol; 5-Fluorocytosine; Fe3+; D-Fructose; Fumarate; D-Galactarate; galactitol; D-Galacturonate; D-Glucosamine; D-glucose; D-gluconate; D-glucarate(2-); D-glucuronate; L-glutamate; Glycine; Glycyl-L-asparagine; Glycyl-L-aspartate; glycine betaine; Glycerol; Glycerol 3-phosphate; Gly-Cys; Glycyl-L-glutamine; Glycyl-L-glutamate; Glycylleucine; Glycyl-L-methionine; Glycylphenylalanine; Glycylproline; Glycyl-L-tyrosine; Guanine; proton; Water; Hexadecanoate (n-C16:0); hexanesulfonate; Hg2+; Hypoxanthine; L-isoleucine; Isethionic acid; Isobutyrate, 2-Methylpropanoate; Isovalerate, 3-Methylbutanoate; potassium; D-lactate; L-lactate; L-leucine; L-lysine; L-malate; Maltose; D-Mannose; D-Methionine; L-methionine; L-methionyl-L-alanine; L-Methionine Sulfoxide; magnesium; Mn2+; D-Mannitol; 3-(n-Morpholino)Propanesulfonic Acid; Menaquinone 7; methanesulfonate; Sodium; Nitrosochloramphenicol; Ammonium; NMN; Nitrite; Nitrate; Nitrazepam, Benzalin, Neozepam; O2; octadecanoate (n-C18:0); Ornithine; oxalate(2-); phenylacetate; Lead; L-phenylalanine; Protoheme; hydrogenphosphate; Propionate; Diphosphate; Phenylpropanoate; L-proline; Putrescine; Pyridoxamine; Pyridoxal; Pyridoxine; Pyruvate; D-ribose; Salicin; D-glucitol; D-serine; L-serine; sulfate; Spermidine.

Boundary reactions, extracellular, both ways: Serotonin; Succinate; Sucrose; sulfoacetate; Taurine; Thiamin; Trehalose; L-tryptophan; Tryptamine; thiosulfate(2-); tetradecanoate (n-C14:0); L-tyrosine; uracil; Urea; L-valine; Xanthine; Zinc.